KBase model GCF_000012645.1: One carbon pool by folate
Organism: Prochlorococcus marinus str. MIT 9312
6 reactions and 3 genes.
The model file names no subsystems; reactions are grouped by the subsystem or pathway that their identifiers have in BiGG, VMH, KEGG or MetaCyc, so a group may be only a fragment of its pathway.

- NADP + 5-Methyltetrahydrofolate <=> NADPH + H+ + 5-10-Methylenetetrahydrofolate in the cytosol. 5-methyltetrahydrofolate:NADP+ oxidoreductase (EC 1.5.1.20), encoded by PMT9312_RS00785.
- NADP + 5-10-Methylenetetrahydrofolate <=> NADPH + 5-10-Methenyltetrahydrofolate in the cytosol. 5,10-methylenetetrahydrofolate:NADP+ oxidoreductase (EC 1.5.1.5), encoded by PMT9312_RS05560.
- H2O + 5-10-Methenyltetrahydrofolate <=> H+ + 10-Formyltetrahydrofolate in the cytosol. 5,10-Methenyltetrahydrofolate 5-hydrolase(decyclizing) (EC 3.5.4.9), encoded by PMT9312_RS05560.
- NAD + 5-Methyltetrahydrofolate <=> NADH + H+ + 5-10-Methylenetetrahydrofolate in the cytosol. 5-methyltetrahydrofolate:NAD+ oxidoreductase (EC 1.5.1.20), encoded by PMT9312_RS00785.
- ATP + 5-Formyltetrahydrofolate => ADP + Phosphate + 5-10-Methenyltetrahydrofolate in the cytosol. 5-Formyltetrahydrofolate cyclo-ligase (ADP-forming) (EC 6.3.3.2), encoded by PMT9312_RS05480.
- NADPH + H+ + Dihydrofolate => NADP + Tetrahydrofolate in the cytosol. 5,6,7,8-Tetrahydrofolate:NADP+ oxidoreductase (EC 1.5.1.3), no gene assigned.